# De Novo Triacylglycerol Biosynthesis TG(16:1(9Z)/20:4(5Z,8Z,11Z,14Z)/22:5(7Z,10Z,13Z,16Z,19Z)) (SMP0021492, PW022367)

Organism: Homo sapiens
Category: Metabolic

## Steps
1. NADH + Dihydroxyacetone phosphate + Hydrogen Ion => NAD + Glycerol 3-phosphate; enzyme: Glycerol-3-phosphate dehydrogenase [NAD(+)], cytoplasmic (GPD1)
2. Palmitoleyl-CoA + Glycerol 3-phosphate => Coenzyme A + LPA(16:1(9Z)/0:0); enzyme: Glycerol-3-phosphate acyltransferase 1, mitochondrial (GPAM)
3. LPA(16:1(9Z)/0:0) + Arachidonyl-CoA => Coenzyme A + PA(16:1(9Z)/20:4(5Z,8Z,11Z,14Z)); enzyme: 1-acyl-sn-glycerol-3-phosphate acyltransferase alpha (AGPAT1)
4. Water + PA(16:1(9Z)/20:4(5Z,8Z,11Z,14Z)) => DG(16:1(9Z)/20:4(5Z,8Z,11Z,14Z)/0:0) + Phosphate; enzyme: Phosphatidate phosphatase LPIN1 (LPIN1)
5. Clupanodonoyl-CoA + DG(16:1(9Z)/20:4(5Z,8Z,11Z,14Z)/0:0) => Coenzyme A + TG(16:1(9Z)/20:4(5Z,8Z,11Z,14Z)/22:5(7Z,10Z,13Z,16Z,19Z)); enzyme: Diacylglycerol O-acyltransferase 1 (DGAT1)

## Linked pathways
Glycolysis via Dihydroxyacetone phosphate

## Proteins
Glycerol-3-phosphate acyltransferase 1, mitochondrial (GPAM, Q9HCL2); Glycerol-3-phosphate dehydrogenase [NAD(+)], cytoplasmic (GPD1, P21695); 1-acyl-sn-glycerol-3-phosphate acyltransferase alpha (AGPAT1, Q99943); Diacylglycerol O-acyltransferase 1 (DGAT1, O75907); Phosphatidate phosphatase LPIN1 (LPIN1, Q14693)

## Metabolites
Arachidonyl-CoA; Clupanodonoyl-CoA; Coenzyme A; DG(16:1(9Z)/20:4(5Z,8Z,11Z,14Z)/0:0); Dihydroxyacetone phosphate; Glycerol 3-phosphate; Hydrogen Ion; LPA(16:1(9Z)/0:0); NAD; NADH; PA(16:1(9Z)/20:4(5Z,8Z,11Z,14Z)); Palmitoleyl-CoA; Phosphate; TG(16:1(9Z)/20:4(5Z,8Z,11Z,14Z)/22:5(7Z,10Z,13Z,16Z,19Z)); Water

## Summary
A triglyceride (TG, triacylglycerol, TAG, or triacylglyceride) is an ester derived from glycerol and three fatty acids. Triglycerides are the main constituents of body fat in humans and other animals, as well as vegetable fat. They are also present in the blood to enable the bidirectional transference of adipose fat and blood glucose from the liver, and are a major component of human skin oils. (Wikipedia) De novo biosynthesis of triglycerides is also known as the phosphatidic acid pathway, and it is mainly associated with the liver and adipose tissue. All membrane-localized enzymes are coloured dark green in the image. First, dihydroxyacetone phosphate (or glycerone phosphate) from glycolysis is used by the cytosolic enzyme glycerol-3-phosphate dehydrogenase [NAD(+)] to synthesize sn-glycerol 3-phosphate. Second, the mitochondrial outer membrane enzyme glycerol-3-phosphate acyltransferase esterifies an acyl-group to the sn-1 position of sn-glycerol 3-phosphate to form 1-acyl-sn-glycerol 3-phosphate (lysophosphatidic acid or LPA). The next three steps are localized to the endoplasmic reticulum membrane. The enzyme 1-acyl-sn-glycerol-3-phosphate acyltransferase converts LPA into phosphatidic acid (1,2-diacyl-sn-glycerol 3-phosphate) by esterifying an acyl-group to the sn-2 position of the glycerol backbone. Next, magnesium-dependent phosphatidate phosphatase catalyzes the conversion of phosphatidic acid into diacylglycerol. Last, the enzyme diacylglycerol O-acyltransferase synthesizes triacylglycerol from diacylglycerol and a fatty acyl-CoA.

## References
PMID 18238778, PMID 21873652, PMID 16214399, PMID 8944226, PMID 24549054, PMID 7772607, PMID 14702039, PMID 17974005